Lactobacillus paracasei strain RI-195 (Tjmoutinho/Lactobacillus): Glycerolipid metabolism
Organism: Lacticaseibacillus paracasei
3 reactions and 6 genes.
The model file names no subsystems; reactions are grouped by the subsystem or pathway that their identifiers have in BiGG, VMH, KEGG or MetaCyc, so a group may be only a fragment of its pathway.

reaction | equation | compartment | EC | gene rule | PMID
rxn00762_c: glycerol:NAD+ 2-oxidoreductase | NAD + Glycerol ⇌ NADH + H+ + Glycerone | cytosol | 1.1.1.6 | 1597__SBML_DOTlSBML_DOT__peg_._2159 or 1597__SBML_DOTlSBML_DOT__peg_._2159 | -
rxn00615_c: ATP:glycerol 3-phosphotransferase | ATP + Glycerol ⇌ ADP + H+ + Glycerol-3-phosphate | cytosol | 2.7.1.30 | 1597__SBML_DOTlSBML_DOT__peg_._573 or 1597__SBML_DOTlSBML_DOT__peg_._822 | -
rxn00763_c: Glycerol:NAD+ oxidoreductase | NAD + Glycerol ⇌ NADH + H+ + D-Glyceraldehyde | cytosol | 1.1.1.-, 1.1.1.1, 1.1.1.21 | 1597__SBML_DOTlSBML_DOT__peg_._1348 or 1597__SBML_DOTlSBML_DOT__peg_._14 or 1597__SBML_DOTlSBML_DOT__peg_._972 | -

Genes: 1597__SBML_DOTlSBML_DOT__peg_._2159, 1597__SBML_DOTlSBML_DOT__peg_._573, 1597__SBML_DOTlSBML_DOT__peg_._822, 1597__SBML_DOTlSBML_DOT__peg_._1348, 1597__SBML_DOTlSBML_DOT__peg_._14, 1597__SBML_DOTlSBML_DOT__peg_._972